One subsystem of Symbiobacterium thermophilum IAM 14863 (ModelSEED/ProjectNotebooks), a genome-scale metabolic model of Symbiobacterium thermophilum IAM 14863: 11 reactions and 8 genes.
The model file names no subsystems; reactions are grouped by the subsystem or pathway that their identifiers have in BiGG, VMH, KEGG or MetaCyc, so a group may be only a fragment of its pathway.

reaction | equation | compartment | EC | gene rule | PMID
L-aspartate:NADP+ oxidoreductase (deaminating) | L-Aspartate + NADP → NADPH + 2 H+ + Iminoaspartate | cytosol | 1.4.1.21 | GAP | -
quinolinate synthase | Glycerone-phosphate + Iminoaspartate → Quinolinate + Phosphate + H+ + 2 H2O | cytosol | 2.5.1.72 | GAP | -
Nicotinate-nucleotide:pyrophosphate phosphoribosyltransferase | PRPP + Quinolinate + 2 H+ → PPi + CO2 + Nicotinate ribonucleotide | cytosol | 2.4.2.19 | peg_3056 | -
Nicotinate D-ribonucleotide:pyrophosphate phosphoribosyltransferase | PPi + Nicotinate ribonucleotide ⇌ PRPP + H+ + Niacin | cytosol | 2.4.2.11 | peg_2495 | -
Nicotinate D-ribonucleoside:orthophosphate ribosyltransferase | Phosphate + Nicotinate D-ribonucleoside ⇌ Ribose 1-phosphate + Niacin | cytosol | 2.4.2.1 | peg_800 | -
N-Ribosylnicotinamide:orthophosphate ribosyltransferase | Phosphate + N-Ribosylnicotinamide ⇌ Ribose 1-phosphate + Nicotinamide | cytosol | 2.4.2.1 | peg_800 | -
Nicotinamide amidohydrolase | Nicotinamide + H2O → NH3 + Niacin | cytosol | 3.5.1.19, 3.5.1.4 | peg_1523 | -
ATP:nicotinamide-nucleotide adenylyltransferase | ATP + Nicotinate ribonucleotide ⇌ Deamido-NAD + PPi | cytosol | 2.7.7.1, 2.7.7.18 | peg_414 | -
Deamino-NAD+:ammonia ligase (AMP-forming) | Deamido-NAD + NH3 + ATP → PPi + AMP + NAD | cytosol | 6.3.1.5, 6.3.5.1 | peg_1103 | -
ATP:nicotinamide-nucleotide adenylyltransferase | ATP + Nicotinamide ribonucleotide ⇌ PPi + NAD | cytosol | 2.7.7.1, 2.7.7.18 | peg_414 | -
ATP:NAD+ 2'-phosphotransferase | ATP + NAD ⇌ ADP + NADP | cytosol | 2.7.1.23 | peg_1772 | -

Subsystem: Nicotinate and nicotinamide metabolism